Vitamin B6 metabolism - Bartonella henselae BM1374163
KEGG pathway bhn00750
Organism: Bartonella henselae BM1374163 (Prokaryotes > Bacteria > Alphaproteobacteria > Bartonella)
Projected from a reference pathway through KEGG orthologs, so not all of it need apply to this organism.
Only part of this genome's gene assignments is listed here.
Class: Metabolism > Metabolism of cofactors and vitamins

## Pyridoxal phosphate biosynthesis, erythrose-4P => pyridoxal-P (module M00124, partly present)
(1) D-Erythrose 4-phosphate <=> 4-Phospho-D-erythronate. Reaction R01825.
(2) 4-Phospho-D-erythronate <=> 2-Oxo-3-hydroxy-4-phosphobutanoate. Reaction R04210.
(3) 2-Oxo-3-hydroxy-4-phosphobutanoate <=> O-Phospho-4-hydroxy-L-threonine. O-Phospho-4-hydroxy-L-threonine + 2-Oxoglutarate <=> 2-Oxo-3-hydroxy-4-phosphobutanoate + L-Glutamate (R05085, EC 2.6.1.52). Catalysed by phosphoserine aminotransferase: serC (PRJBM_00383).
(4) O-Phospho-4-hydroxy-L-threonine => 2-Amino-3-oxo-4-phosphonooxybutyrate. O-Phospho-4-hydroxy-L-threonine + NAD+ <=> 2-Amino-3-oxo-4-phosphonooxybutyrate + NADH + H+ (R05681, EC 1.1.1.262). Catalysed by 4-hydroxythreonine-4-phosphate dehydrogenase: pdxA (PRJBM_00549).
(5) 2-Amino-3-oxo-4-phosphonooxybutyrate => 3-Amino-2-oxopropyl phosphate. 2-Amino-3-oxo-4-phosphonooxybutyrate <=> 3-Amino-2-oxopropyl phosphate + CO2 (R07406, EC 1.1.1.262). Catalysed by 4-hydroxythreonine-4-phosphate dehydrogenase: pdxA.
(6) 3-Amino-2-oxopropyl phosphate => Pyridoxine phosphate. 3-Amino-2-oxopropyl phosphate + 1-Deoxy-D-xylulose 5-phosphate <=> Pyridoxine phosphate + Orthophosphate + 2 H2O (R05838, EC 2.6.99.2). Catalysed by pyridoxine 5-phosphate synthase: pdxJ (PRJBM_01053).
(7) Pyridoxine phosphate => Pyridoxal phosphate. Pyridoxine phosphate + Oxygen <=> Hydrogen peroxide + Pyridoxal phosphate (R00278, EC 1.4.3.5). Catalysed by pyridoxamine 5'-phosphate oxidase: pdxH (PRJBM_00435).

## Further reactions
- O-Phospho-4-hydroxy-L-threonine => 4-Hydroxy-L-threonine. O-Phospho-4-hydroxy-L-threonine + H2O <=> 4-Hydroxy-L-threonine + Orthophosphate (R05086, EC 4.2.3.1). Catalysed by threonine synthase: thrC (PRJBM_00454).
- Pyridoxine <=> Pyridoxal. Pyridoxine + Oxygen <=> Pyridoxal + Hydrogen peroxide (R01711, EC 1.4.3.5). Catalysed by pyridoxamine 5'-phosphate oxidase: pdxH.
- Pyridoxamine phosphate => Pyridoxal phosphate. Pyridoxamine phosphate + H2O + Oxygen <=> Pyridoxal phosphate + Ammonia + Hydrogen peroxide (R00277, EC 1.4.3.5). Catalysed by pyridoxamine 5'-phosphate oxidase: pdxH.
- Pyridoxamine <=> Pyridoxal. Pyridoxamine + H2O + Oxygen <=> Pyridoxal + Ammonia + Hydrogen peroxide (R01710, EC 1.4.3.5). Catalysed by pyridoxamine 5'-phosphate oxidase: pdxH.
